One subsystem of panMegasphaera_elsdenii (korem-lab/pymgpipe), a genome-scale metabolic model of Megasphaera elsdenii: 5 reactions and 3 genes.

- D-Fructose 1-phosphate ⇌ Dihydroxyacetone phosphate + D-Glyceraldehyde in the cytosol. D-Fructose 1-Phosphate D-Glyceraldehyde-3-Phosphate-Lyase (EC 4.1.2.13), encoded by g.28311.CDS.551.
- ATP + D-Fructose → ADP + D-Fructose 6-phosphate + H+ in the cytosol. Hexokinase (D-Fructose:ATP) (EC 2.7.1.1, 2.7.1.4), no gene assigned.
- D-Mannitol 1-phosphate + NAD+ ⇌ D-Fructose 6-phosphate + H+ + NADH in the cytosol. mannitol-1-phosphate 5-dehydrogenase (EC 1.1.1.17), no gene assigned.
- D-Mannose 1-phosphate ⇌ D-Mannose 6-phosphate in the cytosol. Phosphomannomutase (EC 5.4.2.8), encoded by g.28311.CDS.678.
- NADPH + L-Sorbose 1-phosphate ⇌ NADP+ + D-Sorbitol 6-phosphate in the cytosol. L-sorbose 1-phosphate reductase, encoded by g.28311.CDS.1759.

Subsystem: Fructose and mannose metabolism